Pentose and glucuronate interconversions in Escherichia coli 2726950
Subsystem of AGORA2 Escherichia coli 2726950, a genome-scale metabolic model of Escherichia coli 2726950, version 2.01. It holds 27 reactions and 46 genes.

reaction | equation | compartment | EC | gene rule | PMID
2DDPENGAL: 2-dehydro-3-deoxy-D-pentonate aldolase | 2-Dehydro-3-deoxy-L-pentonate <-> glycolaldehyde + Pyruvate | cytosol | - | WP_001198725.1 | -
DHDOFGA: 2-Dehydro-3-deoxy-D-fuconate glycolaldehyde | 2-Dehydro-3-deoxy-D-fuconate <-> (R)-lactaldehyde + Pyruvate | cytosol | - | WP_001198725.1 | -
A5PISO: arabinose-5-phosphate isomerase | D-ribulose 5-phosphate(2-) <-> D-Arabinose 5-phosphate | cytosol | 5.3.1.13 | EC2726950_RS19240 or EC2726950_RS17075 | -
ARABDPT: ATP:D-arabinose 5-phosphotransferase | D-Arabinose + ATP <-> ADP + D-Arabinose 5-phosphate + H+ | cytosol | - | EC2726950_RS21895 or WP_000127091.1 | -
ALTRH: altronate hydrolase | D-Altronate -> 2-Dehydro-3-deoxy-D-gluconate + H2O | cytosol | 4.2.1.7 | EC2726950_RS18695 | -
DDGLK: 2-dehydro-3-deoxygluconokinase | 2-Dehydro-3-deoxy-D-gluconate + ATP -> 2-Dehydro-3-deoxy-D-gluconate 6-phosphate + ADP + H+ | cytosol | 2.7.1.178, 2.7.1.45 | EC2726950_RS20915 | -
DGC3D2: 2-deoxy-D-gluconate 3-dehydrogenase | 2-Dehydro-3-deoxy-D-gluconate + NAD+ <-> 2,5-Diketo-3-deoxy-D-gluconate + H+ + NADH | cytosol | - | WP_001737464.1 or EC2726950_RS17070 | -
ARAI: L-arabinose isomerase | L-arabinose <-> L-Ribulose | cytosol | 5.3.1.4 | (WP_001736851.1 or EC2726950_RS01765) or (EC2726950_RS13025 or EC2726950_RS10170 or WP_001170664.1 or EC2726950_RS12955) | -
DOGDH: 2-deoxy-D-gluconate 3-dehydrogenase | 2-Deoxy-D-gluconate + NAD+ <-> 3-Dehydro-2-deoxy-D-gluconate + H+ + NADH | cytosol | - | WP_001737464.1 or EC2726950_RS17070 | -
DRIBI: D ribose aldose ketose isomerase | D-ribose <-> D-ribulose | cytosol | - | EC2726950_RS08455 | -
GLACOR: L-Galactono-1,4-lactone:oxygen 3-oxidoreductase | L-Galactono-1,4-lactone + O2 <-> L-ascorbate + Hydrogen peroxide + H+ | cytosol | - | WP_000853959.1 | -
GLRNTPT: ATP:D-galacturonate 1-phosphotransferase | ATP + D-Galacturonate <-> ADP + D-Galacturonate 1-phosphate | cytosol | - | WP_001737317.1 | -
GUI1: glucuronate isomerase (D-glucuronate) | D-glucuronate <-> D-Fructuronate | cytosol | 5.3.1.12 | (WP_001737515.1 or EC2726950_RS18700) or WP_000586435.1 | -
MANAO: Mannonate oxidoreductase | D-Mannonate + NAD+ <-> D-Fructuronate + H+ + NADH | cytosol | 1.1.1.57 | (WP_000527809.1 or EC2726950_RS25340 or EC2726950_RS09665) or WP_000208194.1 | -
GUI2: glucuronate isomerase (D-galacturonate) | D-Galacturonate <-> D-Tagaturonate | cytosol | 5.3.1.12 | (WP_001737515.1 or EC2726950_RS18700) or WP_000586435.1 | -
TAGURr: tagaturonate reductase | D-Altronate + NAD+ <-> H+ + NADH + D-Tagaturonate | cytosol | 1.1.1.58 | WP_000854633.1 or EC2726950_RS09555 | -
KG6PDC: 3-keto-L-gulonate 6-phosphate decarboxylase | 3-keto-L-gulonate-6-phosphate + H+ -> CO2 + L-Xylulose 5-phosphate | cytosol | 4.1.1.85 | EC2726950_RS24465 | -
RB5PE: L-ribulose-5-phosphate 3-epimerase | L-Ribulose 5-phosphate <-> L-Xylulose 5-phosphate | cytosol | 5.1.3.22, 5.-.-.- | 1116123.3.3959_38.peg or 1116123.3.4811_37.peg | -
MNNH: D-mannonate hydrolyase | D-Mannonate -> 2-Dehydro-3-deoxy-D-gluconate + H2O | cytosol | 4.2.1.8 | WP_001737718.1 or EC2726950_RS25335 | -
PRKIN: ATP:D-ribulose-5-phosphate 1-phosphotransferase | ATP + D-ribulose 5-phosphate(2-) <-> ADP + H+ + D-Ribulose 1,5-bisphosphate | cytosol | 2.7.1.19 | WP_001274680.1 or EC2726950_RS25705 | -
RBP4E: L-ribulose-phosphate 4-epimerase | L-Ribulose 5-phosphate <-> D-xylulose 5-phosphate(2-) | cytosol | 5.1.3.4 | EC2726950_RS01760 or WP_000888666.1 | -
RMK2: Rhamnulokinase | ATP + L-xylulose <-> ADP + H+ + L-Xylulose 1-phosphate | cytosol | 2.7.1.5 | WP_000144059.1 or EC2726950_RS22900 | -
UDPG46HL: UDP-glucose 4,6-hydro-lyase (UDP-4-dehydro-6-deoxy-D-glucose-forming) | UDPglucose <-> H2O + UDP-4-dehydro-6-deoxy-D-glucose | cytosol | - | EC2726950_RS25335 or WP_001737718.1 | -
UDPGDr: UDPglucoseNAD+ oxidoreductase | H2O + 2 NAD+ + UDPglucose <-> 3 H+ + 2 NADH + UDP-D-glucuronate | cytosol | 1.1.1.22 | EC2726950_RS12905 or WP_000704839.1 | -
XYLI1: xylose isomerase | aldehydo-D-xylose <-> D-xylulose | cytosol | 5.3.1.5 | (WP_001737580.1 or EC2726950_RS21140 or WP_001414102.1) or (WP_000789986.1 or EC2726950_RS23465) | -
3DGUR: 3-Dehydro-L-gulonate:NAD+ 2-oxidoreductase | 3-dehydro-L-gulonate + NADP+ <-> (4R,5S)-4,5,6-trihydroxy-2,3-dioxohexanoate + H+ + NADPH | cytosol | 1.1.1.130 | EC2726950_RS21195 or EC2726950_RS21195 | -
DOGULNR: 2,3 dioxo-L-gulonate reductase | (4R,5S)-4,5,6-trihydroxy-2,3-dioxohexanoate + H+ + NADH -> 3-dehydro-L-gulonate + NAD+ | cytosol | 1.1.1.- | EC2726950_RS21195 or EC2726950_RS21195 | -